One subsystem of SRR9274705.asm1 (Gibbons-Lab/2021_microbiome_course_data), a genome-scale metabolic model of an organism or community that the file does not name: 17 reactions and 22 genes.
The model file names no subsystems; reactions are grouped by the subsystem or pathway that their identifiers have in BiGG, VMH, KEGG or MetaCyc, so a group may be only a fragment of its pathway.

- Aminoacetone + H+ + NADH ⇌ 1-Aminopropan-2-ol + NAD+ in the cytosol. Aminopropanol dehydrogenase reversible (EC 1.1.1.75, 2.3.1.37), no gene assigned.
- L-Aspartate + ATP ⇌ 4-Phospho-L-aspartate + ADP in the cytosol. Aspartate kinase (EC 2.7.2.4), encoded by k141_119_18 or k141_64_29 or k141_8_13.
- L-Aspartate 4-semialdehyde + NADP+ + Phosphate ⇌ 4-Phospho-L-aspartate + H+ + NADPH in the cytosol. Aspartate-semialdehyde dehydrogenase (EC 1.2.1.11), encoded by k141_80_26.
- L-Allo-threonine + NADP+ ⇌ L-2-Amino-3-oxobutanoate + H+ + NADPH in the cytosol. L-allo-threonine dehydrogenase (EC 1.1.1.381), encoded by k141_138_1.
- L-Homoserine + NADP+ ⇌ L-Aspartate 4-semialdehyde + H+ + NADPH in the cytosol. Homoserine dehydrogenase (NADPH) (EC 1.1.1.3), encoded by k141_119_18.
- L-Aspartate 4-semialdehyde + Pyruvate → 2,3-Dihydrodipicolinate + 2 H2O + H+ in the cytosol. Dihydrodipicolinate synthase, encoded by k141_170_64.
- 2,3-Dihydrodipicolinate + H+ + NADPH → NADP+ + 2,3,4,5-Tetrahydrodipicolinate in the cytosol. Dihydrodipicolinate reductase (NADPH) (EC 1.3.1.26), encoded by k141_168_8.
- H2O + Succinyl-CoA + 2,3,4,5-Tetrahydrodipicolinate → CoA + N-Succinyl-2-L-amino-6-oxoheptanedioate in the cytosol. Tetrahydrodipicolinate succinylase (EC 2.3.1.117), encoded by k141_47_5.
- 2-Oxoglutarate + N-Succinyl-LL-2,6-diaminoheptanedioate ⇌ L-Glutamate + N-Succinyl-2-L-amino-6-oxoheptanedioate in the cytosol. Succinyldiaminopimelate transaminase (EC 2.6.1.17), encoded by k141_136_14 or k141_146_7 or k141_153_31 or k141_168_47 or k141_83_20.
- H2O + L-Threonine O-3-phosphate → Phosphate + L-Threonine in the periplasm. Phospho-L-threonine phosphatase (periplasmic) (EC 3.1.3), encoded by k141_83_34.
- H2O + N-Succinyl-LL-2,6-diaminoheptanedioate → LL-2,6-Diaminoheptanedioate + Succinate in the cytosol. Succinyl-diaminopimelate desuccinylase (EC 3.5.1.18), encoded by k141_133_60.
- LL-2,6-Diaminoheptanedioate ⇌ Meso-2,6-Diaminoheptanedioate in the cytosol. Diaminopimelate epimerase (EC 5.1.1.7), encoded by k141_16_75.
- Meso-2,6-Diaminoheptanedioate + H+ → CO2 + L-Lysine in the cytosol. Diaminopimelate decarboxylase (EC 4.1.1.20), encoded by k141_64_28.
- H+ + L-Lysine → 1,5-Diaminopentane + CO2 in the cytosol. Lysine decarboxylase (EC 4.1.1.18), encoded by k141_160_100.
- L-Allo-threonine → Acetaldehyde + Glycine in the cytosol. L-allo-Threonine Aldolase, encoded by k141_113_34 or k141_68_18.
- H2O + O-Phospho-L-homoserine → Phosphate + L-Threonine in the cytosol. Threonine synthase (EC 4.2.3.1), encoded by k141_119_20.
- L-Threonine → Acetaldehyde + Glycine in the cytosol. Threonine aldolase (EC 4.1.2.48, 4.1.2.5), encoded by k141_113_34 or k141_128_36 or k141_68_18.

Genes: k141_80_26, k141_119_18, k141_64_29, k141_8_13, k141_138_1, k141_64_28, k141_16_75, k141_168_8, k141_170_64, k141_160_100, k141_83_34, k141_133_60, k141_136_14, k141_146_7, k141_153_31, k141_168_47, k141_83_20, k141_47_5, k141_113_34, k141_128_36, k141_68_18, k141_119_20

Subsystem: Threonine and Lysine Metabolism